# Cardiolipin Biosynthesis CL(8:0/17:0/21:0/a-25:0) (SMP0224075)

Organism: Homo sapiens
Category: Metabolite Pathway / Metabolic

## Summary
Cardiolipin (CL) is an important component of the inner mitochondrial membrane where it constitutes about 20% of the total lipid composition. It is essential for the optimal function of numerous enzymes that are involved in mitochondrial energy metabolism (Wikipedia). Cardiolipin biosynthesis occurs mainly in the mitochondria, but there also exists an alternative synthesis route for CDP-diacylglycerol that takes place in the endoplasmic reticulum. This second route may supplement this pathway. All membrane-localized enzymes are coloured dark green in the image. First, dihydroxyacetone phosphate (or glycerone phosphate) from glycolysis is used by the cytosolic enzyme glycerol-3-phosphate dehydrogenase [NAD(+)] to synthesize sn-glycerol 3-phosphate. Second, the mitochondrial outer membrane enzyme glycerol-3-phosphate acyltransferase esterifies an acyl-group to the sn-1 position of sn-glycerol 3-phosphate to form 1-acyl-sn-glycerol 3-phosphate (lysophosphatidic acid or LPA). Third, the enzyme 1-acyl-sn-glycerol-3-phosphate acyltransferase converts LPA into phosphatidic acid (PA or 1,2-diacyl-sn-glycerol 3-phosphate) by esterifying an acyl-group to the sn-2 position of the glycerol backbone. PA is then transferred to the inner mitochondrial membrane to continue cardiolipin synthesis. Fourth, magnesium-dependent phosphatidate cytidylyltransferase catalyzes the conversion of PA into CDP-diacylglycerol. Fifth, CDP-diacylglycerol--glycerol-3-phosphate 3-phosphatidyltransferase synthesizes phosphatidylglycerophosphate (PGP). Sixth, phosphatidylglycerophosphatase and protein-tyrosine phosphatase dephosphorylates PGP to form phosphatidylglycerol (PG). Last, cardiolipin synthase catalyzes the synthesis of cardiolipin by transferring a phosphatidyl group from a second CDP-diacylglycerol to PG. It requires a divalent metal cation cofactor.

## References
PMID 16678169, PMID 21173190, PMID 22409430, PMID 16460752, PMID 24549054, PMID 7772607, PMID 14702039, PMID 17974005